N-glycan metabolism in Homo sapiens (part 2 of 2)
Subsystem of ecModel (SysBioChalmers/EnzymeConstrained_humanModels), a genome-scale metabolic model of Homo sapiens. It holds 188 reactions and 61 genes.

95. (No3)
   7.5075e-05 prot_O60476 [extracellular] + pmet_HMR_7314 [Golgi apparatus] -> (alpha-D-mannosyl)6-beta-D-mannosyl-diacetylchitobiosyl-L-asparagine (protein) (C) [Golgi apparatus] + mannose [Golgi apparatus]
   Genes: MAN1A2

96. (No2)
   7.5075e-05 prot_Q9UKM7 [extracellular] + pmet_HMR_7309 [Golgi apparatus] -> (alpha-D-mannosyl)7-beta-D-mannosyl-diacetylchitobiosyl-L-asparagine, isoform C (protein) [Golgi apparatus] + mannose [Golgi apparatus]
   Genes: MAN1B1

97. (No3)
   7.5075e-05 prot_O60476 [extracellular] + pmet_HMR_7309 [Golgi apparatus] -> (alpha-D-mannosyl)7-beta-D-mannosyl-diacetylchitobiosyl-L-asparagine, isoform C (protein) [Golgi apparatus] + mannose [Golgi apparatus]
   Genes: MAN1A2

98. (arm)
   (alpha-D-mannosyl)7-beta-D-mannosyl-diacetylchitobiosyl-L-asparagine, isoform B (protein) + H2O -> pmet_HMR_7311  (Golgi apparatus)
   Genes: MAN1A1 or MAN1B1 or MAN1A2

99. (No1)
   7.5075e-05 prot_P33908 [extracellular] + pmet_HMR_7311 [Golgi apparatus] -> (alpha-D-mannosyl)6-beta-D-mannosyl-diacetylchitobiosyl-L-asparagine (protein) (B1) [Golgi apparatus] + mannose [Golgi apparatus]
   Genes: MAN1A1

100. (arm)
   (alpha-D-mannosyl)6-beta-D-mannosyl-diacetylchitobiosyl-L-asparagine (protein) (B1) + H2O -> pmet_HMR_7316  (Golgi apparatus)
   Genes: MAN1A1 or MAN1B1 or MAN1A2

101. (No1)
   7.5075e-05 prot_P33908 [extracellular] + pmet_HMR_7316 [Golgi apparatus] -> (alpha-D-mannosyl)5-beta-D-mannosyl-diacetylchitobiosyl-L-asparagine (protein) (B1) [Golgi apparatus] + mannose [Golgi apparatus]
   Genes: MAN1A1

102. (arm)
   (alpha-D-mannosyl)5-beta-D-mannosyl-diacetylchitobiosyl-L-asparagine (protein) (B1) + H2O -> pmet_HMR_7321  (Golgi apparatus)
   Genes: MAN1A1 or MAN1B1 or MAN1A2

103. (No1)
   7.5075e-05 prot_P33908 [extracellular] + pmet_HMR_7321 [Golgi apparatus] -> (alpha-D-mannosyl)4-beta-D-mannosyl-diacetylchitobiosyl-L-asparagine (protein) [Golgi apparatus] + mannose [Golgi apparatus]
   Genes: MAN1A1

104. (No2)
   7.5075e-05 prot_Q9UKM7 [extracellular] + pmet_HMR_7321 [Golgi apparatus] -> (alpha-D-mannosyl)4-beta-D-mannosyl-diacetylchitobiosyl-L-asparagine (protein) [Golgi apparatus] + mannose [Golgi apparatus]
   Genes: MAN1B1

105. (No3)
   7.5075e-05 prot_O60476 [extracellular] + pmet_HMR_7321 [Golgi apparatus] -> (alpha-D-mannosyl)4-beta-D-mannosyl-diacetylchitobiosyl-L-asparagine (protein) [Golgi apparatus] + mannose [Golgi apparatus]
   Genes: MAN1A2

106. (No2)
   7.5075e-05 prot_Q9UKM7 [extracellular] + pmet_HMR_7316 [Golgi apparatus] -> (alpha-D-mannosyl)5-beta-D-mannosyl-diacetylchitobiosyl-L-asparagine (protein) (B1) [Golgi apparatus] + mannose [Golgi apparatus]
   Genes: MAN1B1

107. (No3)
   7.5075e-05 prot_O60476 [extracellular] + pmet_HMR_7316 [Golgi apparatus] -> (alpha-D-mannosyl)5-beta-D-mannosyl-diacetylchitobiosyl-L-asparagine (protein) (B1) [Golgi apparatus] + mannose [Golgi apparatus]
   Genes: MAN1A2

108. (No2)
   7.5075e-05 prot_Q9UKM7 [extracellular] + pmet_HMR_7311 [Golgi apparatus] -> (alpha-D-mannosyl)6-beta-D-mannosyl-diacetylchitobiosyl-L-asparagine (protein) (B1) [Golgi apparatus] + mannose [Golgi apparatus]
   Genes: MAN1B1

109. (No3)
   7.5075e-05 prot_O60476 [extracellular] + pmet_HMR_7311 [Golgi apparatus] -> (alpha-D-mannosyl)6-beta-D-mannosyl-diacetylchitobiosyl-L-asparagine (protein) (B1) [Golgi apparatus] + mannose [Golgi apparatus]
   Genes: MAN1A2

110. (arm)
   (alpha-D-mannosyl)7-beta-D-mannosyl-diacetylchitobiosyl-L-asparagine, isoform B (protein) + H2O -> pmet_HMR_7312  (Golgi apparatus)
   Genes: MAN1A1 or MAN1B1 or MAN1A2

111. (No1)
   7.5075e-05 prot_P33908 [extracellular] + pmet_HMR_7312 [Golgi apparatus] -> (alpha-D-mannosyl)6-beta-D-mannosyl-diacetylchitobiosyl-L-asparagine (protein) (B2) [Golgi apparatus] + mannose [Golgi apparatus]
   Genes: MAN1A1

112. (arm)
   (alpha-D-mannosyl)6-beta-D-mannosyl-diacetylchitobiosyl-L-asparagine (protein) (B2) + H2O -> pmet_HMR_7317  (Golgi apparatus)
   Genes: MAN1A1 or MAN1B1 or MAN1A2

113. (No1)
   7.5075e-05 prot_P33908 [extracellular] + pmet_HMR_7317 [Golgi apparatus] -> (alpha-D-mannosyl)5-beta-D-mannosyl-diacetylchitobiosyl-L-asparagine (protein) (B1) [Golgi apparatus] + mannose [Golgi apparatus]
   Genes: MAN1A1

114. (No2)
   7.5075e-05 prot_Q9UKM7 [extracellular] + pmet_HMR_7317 [Golgi apparatus] -> (alpha-D-mannosyl)5-beta-D-mannosyl-diacetylchitobiosyl-L-asparagine (protein) (B1) [Golgi apparatus] + mannose [Golgi apparatus]
   Genes: MAN1B1

115. (No3)
   7.5075e-05 prot_O60476 [extracellular] + pmet_HMR_7317 [Golgi apparatus] -> (alpha-D-mannosyl)5-beta-D-mannosyl-diacetylchitobiosyl-L-asparagine (protein) (B1) [Golgi apparatus] + mannose [Golgi apparatus]
   Genes: MAN1A2

116. (arm)
   (alpha-D-mannosyl)6-beta-D-mannosyl-diacetylchitobiosyl-L-asparagine (protein) (B2) + H2O -> pmet_HMR_7318  (Golgi apparatus)
   Genes: MAN1A1 or MAN1B1 or MAN1A2

117. (No1)
   7.5075e-05 prot_P33908 [extracellular] + pmet_HMR_7318 [Golgi apparatus] -> (alpha-D-mannosyl)5-beta-D-mannosyl-diacetylchitobiosyl-L-asparagine (protein) (B2) [Golgi apparatus] + mannose [Golgi apparatus]
   Genes: MAN1A1

118. (arm)
   (alpha-D-mannosyl)5-beta-D-mannosyl-diacetylchitobiosyl-L-asparagine (protein) (B2) + H2O -> pmet_HMR_7322  (Golgi apparatus)
   Genes: MAN1A1 or MAN1B1 or MAN1A2

119. (No1)
   7.5075e-05 prot_P33908 [extracellular] + pmet_HMR_7322 [Golgi apparatus] -> (alpha-D-mannosyl)4-beta-D-mannosyl-diacetylchitobiosyl-L-asparagine (protein) [Golgi apparatus] + mannose [Golgi apparatus]
   Genes: MAN1A1

120. (No2)
   7.5075e-05 prot_Q9UKM7 [extracellular] + pmet_HMR_7322 [Golgi apparatus] -> (alpha-D-mannosyl)4-beta-D-mannosyl-diacetylchitobiosyl-L-asparagine (protein) [Golgi apparatus] + mannose [Golgi apparatus]
   Genes: MAN1B1

121. (No3)
   7.5075e-05 prot_O60476 [extracellular] + pmet_HMR_7322 [Golgi apparatus] -> (alpha-D-mannosyl)4-beta-D-mannosyl-diacetylchitobiosyl-L-asparagine (protein) [Golgi apparatus] + mannose [Golgi apparatus]
   Genes: MAN1A2

122. (No2)
   7.5075e-05 prot_Q9UKM7 [extracellular] + pmet_HMR_7318 [Golgi apparatus] -> (alpha-D-mannosyl)5-beta-D-mannosyl-diacetylchitobiosyl-L-asparagine (protein) (B2) [Golgi apparatus] + mannose [Golgi apparatus]
   Genes: MAN1B1

123. (No3)
   7.5075e-05 prot_O60476 [extracellular] + pmet_HMR_7318 [Golgi apparatus] -> (alpha-D-mannosyl)5-beta-D-mannosyl-diacetylchitobiosyl-L-asparagine (protein) (B2) [Golgi apparatus] + mannose [Golgi apparatus]
   Genes: MAN1A2

124. (No2)
   7.5075e-05 prot_Q9UKM7 [extracellular] + pmet_HMR_7312 [Golgi apparatus] -> (alpha-D-mannosyl)6-beta-D-mannosyl-diacetylchitobiosyl-L-asparagine (protein) (B2) [Golgi apparatus] + mannose [Golgi apparatus]
   Genes: MAN1B1

125. (No3)
   7.5075e-05 prot_O60476 [extracellular] + pmet_HMR_7312 [Golgi apparatus] -> (alpha-D-mannosyl)6-beta-D-mannosyl-diacetylchitobiosyl-L-asparagine (protein) (B2) [Golgi apparatus] + mannose [Golgi apparatus]
   Genes: MAN1A2

126. (arm)
   H2O + PA6 -> pmet_HMR_7580  (extracellular)
   Genes: FUCA2 or FUCA1

127. (No1)
   pmet_HMR_7580 + 1.6244e-05 prot_Q9BTY2 -> 6-deoxy-L-galactose + de-Fuc form of PA6  (extracellular)
   Genes: FUCA2

128. (No2)
   pmet_HMR_7580 + 1.6244e-05 prot_P04066 -> 6-deoxy-L-galactose + de-Fuc form of PA6  (extracellular)
   Genes: FUCA1

129. (arm)
   H2O + PA6 -> pmet_HMR_7582  (lysosome)
   Genes: FUCA2 or FUCA1

130. (No1)
   1.6244e-05 prot_Q9BTY2 [extracellular] + pmet_HMR_7582 [lysosome] -> 6-deoxy-L-galactose [lysosome] + de-Fuc form of PA6 [lysosome]
   Genes: FUCA2

131. (No1)
   de-Fuc form of PA6 [lysosome] + H2O [lysosome] + 1.0684e-06 prot_P20933 [extracellular] -> L-asparagine [lysosome] + de-Fuc form of PA6 (wo peptide linkage) [lysosome]
   Genes: AGA

132. (No1)
   de-Fuc form of PA6 (wo peptide linkage) [lysosome] + H2O [lysosome] + 0.00013175 prot_Q8NFI3 [extracellular] -> de-Fuc, GlcNAc removed PA6 (wo peptide linkage) [lysosome] + N-acetylglucosamine [lysosome]
   Genes: ENGASE

133. (arm)
   de-Fuc, GlcNAc removed PA6 (wo peptide linkage) + 2 H2O -> pmet_HMR_7576  (lysosome)
   Genes: CTSA or NEU3 or GLB1 or NEU1

134. (No1)
   pmet_HMR_7576 [lysosome] + 1.5632e-07 prot_P10619 [extracellular] -> l2n2m2mn [lysosome] + 2 N-acetylneuraminate [lysosome]
   Genes: CTSA

135. (No1)
   2 H2O [lysosome] + l2n2m2mn [lysosome] + 1.5632e-07 prot_P16278 [extracellular] + 1.5632e-07 prot_P10619 [extracellular] + 1.5632e-07 prot_Q99519 [extracellular] + 1.5632e-07 prot_P34059 [extracellular] -> 2 galactose [lysosome] + n2m2mn [lysosome]
   Genes: CTSA and GALNS and GLB1 and NEU1

136. (arm)
   2 H2O + n2m2mn -> pmet_HMR_7578  (lysosome)
   Genes: HEXB or HEXD or HEXA

137. (No1)
   2.0032e-07 prot_P07686 [extracellular] + pmet_HMR_7578 [lysosome] -> (alpha-D-mannosyl)2-beta-D-mannosyl-N-acetylglucosamine [lysosome] + 2 N-acetylglucosamine [lysosome]
   Genes: HEXB

138. (arm)
   (alpha-D-mannosyl)2-beta-D-mannosyl-N-acetylglucosamine + 2 H2O -> pmet_HMR_7428  (lysosome)
   Genes: MAN2B2 or MAN2B1 or MAN2C1

139. (No1)
   pmet_HMR_7428 [lysosome] + 1.294e-05 prot_Q9Y2E5 [extracellular] -> beta-1,4-mannose-N-acetylglucosamine [lysosome] + 2 mannose [lysosome]
   Genes: MAN2B2

140. (No1)
   beta-1,4-mannose-N-acetylglucosamine [lysosome] + H2O [lysosome] + 5.9186e-06 prot_O00462 [extracellular] -> mannose [lysosome] + N-acetylglucosamine [lysosome]
   Genes: MANBA

141. (No2)
   pmet_HMR_7428 [lysosome] + 1.294e-05 prot_O00754 [extracellular] -> beta-1,4-mannose-N-acetylglucosamine [lysosome] + 2 mannose [lysosome]
   Genes: MAN2B1

142. (No3)
   pmet_HMR_7428 [lysosome] + 1.294e-05 prot_Q9NTJ4 [extracellular] -> beta-1,4-mannose-N-acetylglucosamine [lysosome] + 2 mannose [lysosome]
   Genes: MAN2C1

143. (No2)
   2.0032e-07 prot_Q8WVB3 [extracellular] + pmet_HMR_7578 [lysosome] -> (alpha-D-mannosyl)2-beta-D-mannosyl-N-acetylglucosamine [lysosome] + 2 N-acetylglucosamine [lysosome]
   Genes: HEXD

144. (No3)
   2.0032e-07 prot_P06865 [extracellular] + pmet_HMR_7578 [lysosome] -> (alpha-D-mannosyl)2-beta-D-mannosyl-N-acetylglucosamine [lysosome] + 2 N-acetylglucosamine [lysosome]
   Genes: HEXA

145. (No2)
   pmet_HMR_7576 [lysosome] + 1.2077e-05 prot_Q9UQ49 [extracellular] -> l2n2m2mn [lysosome] + 2 N-acetylneuraminate [lysosome]
   Genes: NEU3

146. (No3)
   1.9069e-06 prot_P16278 [extracellular] + pmet_HMR_7576 [lysosome] -> l2n2m2mn [lysosome] + 2 N-acetylneuraminate [lysosome]
   Genes: GLB1

147. (No4)
   pmet_HMR_7576 [lysosome] + 1.2077e-05 prot_Q99519 [extracellular] -> l2n2m2mn [lysosome] + 2 N-acetylneuraminate [lysosome]
   Genes: NEU1

148. (No2)
   1.6244e-05 prot_P04066 [extracellular] + pmet_HMR_7582 [lysosome] -> 6-deoxy-L-galactose [lysosome] + de-Fuc form of PA6 [lysosome]
   Genes: FUCA1

149. (No1)
   H2O [lysosome] + n2m2nmasn [lysosome] + 1.0684e-06 prot_P20933 [extracellular] -> L-asparagine [lysosome] + n2m2nm [lysosome]
   Genes: AGA

150. (No1)
   H2O [lysosome] + n2m2nm [lysosome] + 0.00013175 prot_Q8NFI3 [extracellular] -> n2m2nmn [lysosome] + N-acetylglucosamine [lysosome]
   Genes: ENGASE

151. (arm)
   3 H2O + n2m2nmn -> pmet_HMR_7587  (lysosome)
   Genes: HEXB or HEXD or HEXA

152. (No1)
   2.0032e-07 prot_P07686 [extracellular] + pmet_HMR_7587 [lysosome] -> (alpha-D-mannosyl)2-beta-D-mannosyl-N-acetylglucosamine [lysosome] + 3 N-acetylglucosamine [lysosome]
   Genes: HEXB

153. (No2)
   2.0032e-07 prot_Q8WVB3 [extracellular] + pmet_HMR_7587 [lysosome] -> (alpha-D-mannosyl)2-beta-D-mannosyl-N-acetylglucosamine [lysosome] + 3 N-acetylglucosamine [lysosome]
   Genes: HEXD

154. (No3)
   2.0032e-07 prot_P06865 [extracellular] + pmet_HMR_7587 [lysosome] -> (alpha-D-mannosyl)2-beta-D-mannosyl-N-acetylglucosamine [lysosome] + 3 N-acetylglucosamine [lysosome]
   Genes: HEXA

155. HMR 7255
   dehydrodolichol-diphosphate -> dolichyl-diphosphate  (cytosol)

156. (No1)
   dolichyl-diphosphate [cytosol] + H2O [cytosol] + 1.1574e-06 prot_Q86YN1 [extracellular] -> dolichyl-phosphate [cytosol] + Pi [cytosol]
   Genes: DOLPP1

157. Dolichyl-Diphosphooligosaccharide:Protein-L-Asparagine Oligopolysaccharidotransferase (Uterus), EC 2.4.1.119
   L-asparagine + 0.1 (Alpha-D-Glucosyl)3-(Alpha-D-Mannosyl)8-Beta-D-Mannosyl-Diacetylchitobiosyldiphosphodolichol, Human Uterine Homolog -> (alpha-D-Glucosyl)3-(alpha-D-mannosyl)8-beta-D-mannosyl-diacetylchitobiosyl-L-asparagine (protein) + H+ + 0.1 Dolichol Diphosphate, Human Uterine Homolog  (endoplasmic reticulum)
   Genes: RPN2 and DAD1 and RPN1 and DDOST

158. Dolichyl-Diphosphate Phosphohydrolase, Human (Uterus) (No1)
   H2O [endoplasmic reticulum] + 0.1 Dolichol Diphosphate, Human Uterine Homolog [endoplasmic reticulum] + 1.1574e-06 prot_Q86YN1 [extracellular] -> H+ [endoplasmic reticulum] + Pi [endoplasmic reticulum] + 0.1 Dolichyl Phosphate [endoplasmic reticulum]
   Genes: DOLPP1

159. Dolichyl-Phosphate-Glucose-Glycolipid Alpha-Glucosyltransferase (Uterus) (No1)
   H2O [endoplasmic reticulum] + 0.1 Dolichyl Phosphate [endoplasmic reticulum] + 5.0875e-08 prot_Q5BKT4 [extracellular] -> Pi [endoplasmic reticulum] + 0.1 Dolichol, Human Uterine Homolog [endoplasmic reticulum]
   Genes: ALG10

160. Dolichol Diffusion, Human (Uterus), EC 3.6.1.43
   0.1 Dolichol, Human Uterine Homolog [endoplasmic reticulum] -> 0.1 Dolichol, Human Uterine Homolog [cytosol]

161. Dolichol Kinase, Human (Uterus), EC 2.7.1.108
   CTP + 0.1 Dolichol, Human Uterine Homolog -> CDP + H+ + 0.1 Dolichyl Phosphate  (cytosol)

162. Dolichyl-Phosphate-Mannose-Glycolipid Alpha-Mannosyltransferase (Uterus) (No1)
   GDP-mannose [cytosol] + 0.1 Dolichyl Phosphate [cytosol] + 95.7854 prot_Q9BV10 [extracellular] -> GDP [cytosol] + 0.1 Dolichyl Phosphate D-Mannose, Human Uterine Homolog [cytosol]
   Genes: ALG12

163. Dolichol-Phosphate Mannose Flippase (Uterus), EC 3.1.4.48
   0.1 Dolichyl Phosphate D-Mannose, Human Uterine Homolog [cytosol] -> 0.1 Dolichyl Phosphate D-Mannose, Human Uterine Homolog [endoplasmic reticulum]

164. Dolichol-Phosphate Phosphohydrolase, Human (Uterus), EC 3.1.3.51
   0.1 Dolichyl Phosphate D-Mannose, Human Uterine Homolog + 0.1 (Alpha-D-Mannosyl)4-Beta-D-Mannosyl-Diacetylchitobiosyldiphosphodolichol, Human Uterine Homolog -> H+ + 0.1 Dolichyl Phosphate + 0.1 (Alpha-D-Mannosyl)5-Beta-D-Mannosyl-Diacetylchitobiosyldiphosphodolichol, Human Uterine Homolog  (endoplasmic reticulum)

165. Dolichyl-Phosphate D-Mannosyltransferase (Uterus) (No1)
   0.1 Dolichyl Phosphate D-Mannose, Human Uterine Homolog [endoplasmic reticulum] + 0.1 (Alpha-D-Mannosyl)5-Beta-D-Mannosyl-Diacetylchitobiosyldiphosphodolichol, Human Uterine Homolog [endoplasmic reticulum] + 95.7854 prot_O60762 [extracellular] + 95.7854 prot_O94777 [extracellular] + 95.7854 prot_Q9P2X0 [extracellular] -> H+ [endoplasmic reticulum] + 0.1 Dolichyl Phosphate [endoplasmic reticulum] + 0.1 (Alpha-D-Mannosyl)6-Beta-D-Mannosyl-Diacetylchitobiosyldiphosphodolichol, Human Uterine Homolog [endoplasmic reticulum]
   Genes: DPM1 and DPM2 and DPM3

166. Dolichyl-Phosphate-Mannose-Glycolipid Alpha-Mannosyltransferase (Uterus) (No1)
   0.1 Dolichyl Phosphate D-Mannose, Human Uterine Homolog [endoplasmic reticulum] + 0.1 (Alpha-D-Mannosyl)6-Beta-D-Mannosyl-Diacetylchitobiosyldiphosphodolichol, Human Uterine Homolog [endoplasmic reticulum] + 5.0875e-08 prot_Q92685 [extracellular] -> H+ [endoplasmic reticulum] + 0.1 Dolichyl Phosphate [endoplasmic reticulum] + 0.1 (Alpha-D-Mannosyl)7-Beta-D-Mannosyl-Diacetylchitobiosyldiphosphodolichol, Human Uterine Homolog [endoplasmic reticulum]
   Genes: ALG3

167. Dolichyl-Phosphate-Mannose-Glycolipid Alpha-Mannosyltransferase (Uterus), EC 2.4.1.130
   0.1 Dolichyl Phosphate D-Mannose, Human Uterine Homolog + 0.1 (Alpha-D-Mannosyl)7-Beta-D-Mannosyl-Diacetylchitobiosyldiphosphodolichol, Human Uterine Homolog -> H+ + 0.1 Dolichyl Phosphate + 0.1 (Alpha-D-Mannosyl)8-Beta-D-Mannosyl-Diacetylchitobiosyldiphosphodolichol, Human Uterine Homolog  (endoplasmic reticulum)

168. Dolichol Phosphate Flippase (Uterus)
   0.1 Dolichyl Beta-D-Glucosyl Phosphate, Human Uterine Homolog + 0.1 (Alpha-D-Mannosyl)8-Beta-D-Mannosyl-Diacetylchitobiosyldiphosphodolichol, Human Uterine Homolog -> H+ + 0.1 Dolichyl Phosphate + 0.1 Alpha-D-Glucosyl-(Alpha-D-Mannosyl)8-Beta-D-Mannosyl-Diacetylchitobiosyldiphosphodolichol, Human Uterine Homolog  (endoplasmic reticulum)

169. Dolichyl-Phosphate-Glucose-Glycolipid Alpha-Glucosyltransferase (Uterus) (No1)
   0.1 Dolichyl Beta-D-Glucosyl Phosphate, Human Uterine Homolog [endoplasmic reticulum] + 0.1 Alpha-D-Glucosyl-(Alpha-D-Mannosyl)8-Beta-D-Mannosyl-Diacetylchitobiosyldiphosphodolichol, Human Uterine Homolog [endoplasmic reticulum] + 5.0875e-08 prot_Q9Y672 [extracellular] -> H+ [endoplasmic reticulum] + 0.1 Dolichyl Phosphate [endoplasmic reticulum] + 0.1 (Alpha-D-Glucosyl)2-(Alpha-D-Mannosyl)8-Beta-D-Mannosyl-Diacetylchitobiosyldiphosphodolichol, Human Uterine Homolog [endoplasmic reticulum]
   Genes: ALG6

170. Dolichyl-Phosphate-Glucose-Glycolipid Alpha-Glucosyltransferase (Uterus) (No1)
   0.1 Dolichyl Beta-D-Glucosyl Phosphate, Human Uterine Homolog [endoplasmic reticulum] + 0.1 (Alpha-D-Glucosyl)2-(Alpha-D-Mannosyl)8-Beta-D-Mannosyl-Diacetylchitobiosyldiphosphodolichol, Human Uterine Homolog [endoplasmic reticulum] + 5.0875e-08 prot_Q9BVK2 [extracellular] -> H+ [endoplasmic reticulum] + 0.1 Dolichyl Phosphate [endoplasmic reticulum] + 0.1 (Alpha-D-Glucosyl)3-(Alpha-D-Mannosyl)8-Beta-D-Mannosyl-Diacetylchitobiosyldiphosphodolichol, Human Uterine Homolog [endoplasmic reticulum]
   Genes: ALG8

171. UDP-GlcNac:Dolichol-Phosphate GlcNac Phosphotransferase (Uterus) (No1)
   UDP-N-acetylglucosamine [cytosol] + 0.1 Dolichyl Phosphate [cytosol] + 0.00017921 prot_Q9H3H5 [extracellular] -> UMP [cytosol] + 0.1 N-Acetyl-D-Glucosaminyldiphosphodolichol, Human Uterine Homolog [cytosol]
   Genes: DPAGT1

172. UDP-GlcNac:N-Acetyl-D-Glucosaminyl Diphosphodolichol N-Acetyl-D-Glucosaminyltransferase (Uterus), EC 2.4.1.141
   UDP-N-acetylglucosamine + 0.1 N-Acetyl-D-Glucosaminyldiphosphodolichol, Human Uterine Homolog -> H+ + UDP + 0.1 N,N-Diacetylchitobiosyldiphosphodolichol, Human Uterine Homolog  (cytosol)

173. GDPmannose:Chitobiosyldiphosphodolichol Beta-D-Mannosyltransferase (Uterus) (No1)
   GDP-mannose [cytosol] + 0.1 N,N-Diacetylchitobiosyldiphosphodolichol, Human Uterine Homolog [cytosol] + 95.7854 prot_Q9BT22 [extracellular] -> GDP [cytosol] + H+ [cytosol] + 0.1 Beta-D-Mannosyldiacetylchitobiosyldiphosphodolichol, Human Uterine Homolog [cytosol]
   Genes: ALG1

174. Glycolipid 1, 3-Alpha-D-Mannosyltransferase (Uterus) (No1)
   GDP-mannose [cytosol] + 0.1 Beta-D-Mannosyldiacetylchitobiosyldiphosphodolichol, Human Uterine Homolog [cytosol] + 95.7854 prot_Q9H553 [extracellular] -> GDP [cytosol] + H+ [cytosol] + 0.1 Alpha-D-Mannosyl-Beta-D-Mannosyl-Diacylchitobiosyldiphosphodolichol, Human Uterine Homolog [cytosol]
   Genes: ALG2

175. Glycolipid 1, 6-Alpha-D-Mannosyltransferase (Uterus), EC 2.4.1.38
   GDP-mannose + 0.1 Alpha-D-Mannosyl-Beta-D-Mannosyl-Diacylchitobiosyldiphosphodolichol, Human Uterine Homolog -> GDP + H+ + 0.1 (Alpha-D-Mannosyl)2-Beta-D-Mannosyl-Diacetylchitobiosyldiphosphodolichol, Human Uterine Homolog  (cytosol)

176. Glycolipid 1, 2-Alpha-D-Mannosyltransferase (Uterus), EC 2.4.1.131
   GDP-mannose + 0.1 (Alpha-D-Mannosyl)2-Beta-D-Mannosyl-Diacetylchitobiosyldiphosphodolichol, Human Uterine Homolog -> GDP + H+ + 0.1 (Alpha-D-Mannosyl)3-Beta-D-Mannosyl-Diacetylchitodiphosphodolichol, Human Uterine Homolog  (cytosol)

177. Glycolipid 1, 2-Alpha-D-Mannosyltransferase (Uterus), EC 2.4.1.131
   GDP-mannose + 0.1 (Alpha-D-Mannosyl)3-Beta-D-Mannosyl-Diacetylchitodiphosphodolichol, Human Uterine Homolog -> GDP + H+ + 0.1 (Alpha-D-Mannosyl)4-Beta-D-Mannosyl-Diacetylchitobiosyldiphosphodolichol, Human Uterine Homolog  (cytosol)

178. Transport of (Alpha-D-Mannosyl)4-Beta-D-Mannosyl-Diacetylchitobiosyldiphosphodolichol Flippase
   (Alpha-D-Mannosyl)4-Beta-D-Mannosyl-Diacetylchitobiosyldiphosphodolichol, Human Uterine Homolog [cytosol] -> (Alpha-D-Mannosyl)4-Beta-D-Mannosyl-Diacetylchitobiosyldiphosphodolichol, Human Uterine Homolog [endoplasmic reticulum]

179. UDPglucose:Dolichyl-Phosphate Beta-D-Glucosyltransferase (Uterus) (No1)
   UDP-glucose [cytosol] + 0.1 Dolichyl Phosphate [cytosol] + 3.858e-06 prot_Q9Y673 [extracellular] -> UDP [cytosol] + 0.1 Dolichyl Beta-D-Glucosyl Phosphate, Human Uterine Homolog [cytosol]
   Genes: ALG5

180. Dolichyl Beta-D-Glucosyl Phosphate Flippase (Uterus)
   0.1 Dolichyl Beta-D-Glucosyl Phosphate, Human Uterine Homolog [cytosol] -> 0.1 Dolichyl Beta-D-Glucosyl Phosphate, Human Uterine Homolog [endoplasmic reticulum]

181. Dolichol Diffusion, Human (Uterus) (reversible), EC 3.6.1.43
   0.1 Dolichol, Human Uterine Homolog [cytosol] -> 0.1 Dolichol, Human Uterine Homolog [endoplasmic reticulum]

182. (arm)
   PPi + trans,trans,cis-geranyl-geranyl-pp -> pmet_HMR_1532  (cytosol)
   Genes: GGPS1 or FDPS

183. (No1)
   pmet_HMR_1532 [cytosol] + 2.8935e-08 prot_O95749 [extracellular] -> dimethylallyl-PP [cytosol] + farnesyl-PP [cytosol]
   Genes: GGPS1

184. (reversible) (arm)
   dimethylallyl-PP + farnesyl-PP -> pmet_HMR_1532_REV  (cytosol)
   Genes: GGPS1 or FDPS

185. (reversible) (No1)
   2.8935e-08 prot_O95749 [extracellular] + pmet_HMR_1532_REV [cytosol] -> PPi [cytosol] + trans,trans,cis-geranyl-geranyl-pp [cytosol]
   Genes: GGPS1

186. (No1)
   isopentenyl-pPP [cytosol] + 17.6 trans,trans,cis-geranyl-geranyl-pp [cytosol] + 2.8935e-08 prot_Q86SQ9 [extracellular] -> 0.1 dehydrodolichol-diphosphate [cytosol] + 17.6 PPi [cytosol]
   Genes: DHDDS

187. (reversible) (No2)
   0.00024428 prot_P14324 [extracellular] + pmet_HMR_1532_REV [cytosol] -> PPi [cytosol] + trans,trans,cis-geranyl-geranyl-pp [cytosol]
   Genes: FDPS

188. (No2)
   pmet_HMR_1532 [cytosol] + 0.00024428 prot_P14324 [extracellular] -> dimethylallyl-PP [cytosol] + farnesyl-PP [cytosol]
   Genes: FDPS